galaerobicNH4 (SBRG/MetPath): Murein Biosynthesis
Organism: Escherichia coli str. K-12 substr. MG1655
15 reactions and 10 genes.

1. Murein polymerizing transglycosylase
   2 Undecaprenyl-diphospho-N-acetylmuramoyl-(N-acetylglucosamine)-L-ala-D-glu-meso-2,6-diaminopimeloyl-D-ala-D-ala [cytosol] → 2 H+ [cytosol] + 2 Undecaprenyl diphosphate [cytosol] + Two linked disacharide pentapeptide murein units (uncrosslinked, middle of chain) [periplasm]
   Genes: (mrcA [b3396] and murJ [b1069]) or (mrcB [b0149] and murJ [b1069]) or (murJ [b1069] and pbpC [b2519])

2. Murein crosslinking transpeptidase 1A:(A2pm->D-ala) (periplasm)
   Two linked disacharide pentapeptide murein units (uncrosslinked, middle of chain) → D-Alanine + Two disacharide linked murein units, pentapeptide crosslinked tetrapeptide (A2pm->D-ala) (middle of chain)  (periplasm)
   Genes: ftsI [b0084] or mrdA [b0635] or mrcB [b0149] or mrcA [b3396]

3. Murein D,D-carboxypeptidase (murein5px4p) (periplasm), EC 3.4.16.4
   H2O + Two disacharide linked murein units, pentapeptide crosslinked tetrapeptide (A2pm->D-ala) (middle of chain) → D-Alanine + Two disacharide linked murein units, tetrapeptide corsslinked tetrapeptide (A2pm->D-ala) (middle of chain)  (periplasm)
   Genes: dacA [b0632] or dacB [b3182] or dacC [b0839] or dacD [b2010]

4. Murein L,D-carboxypeptidase (murein5px4p) (periplasm), EC 3.4.17.13
   H2O + Two disacharide linked murein units, pentapeptide crosslinked tetrapeptide (A2pm->D-ala) (middle of chain) → D-Alanyl-D-alanine + Two disacharide linked murein units, tripeptide crosslinked tetrapeptide (A2pm->D-ala) (middle of chain)  (periplasm)

5. Murein crosslinking transpeptidase 1B:(A2pm->A2pm) (periplasm)
   Two linked disacharide pentapeptide murein units (uncrosslinked, middle of chain) → D-Alanyl-D-alanine + Two disacharide linked murein units, pentapeptide corsslinked tripeptide (A2pm->A2pm) (middle of chain)  (periplasm)
   Genes: mrcB [b0149] or mrcA [b3396]

6. Murein L,D-carboxypeptidase (murein5px3p) (periplasm), EC 3.4.17.13
   H2O + Two disacharide linked murein units, pentapeptide corsslinked tripeptide (A2pm->A2pm) (middle of chain) → D-Alanyl-D-alanine + Two disacharide linked murein units, tripeptide crosslinked tripeptide (A2pm->A2pm) (middle of chain)  (periplasm)

7. Murein D,D-carboxypeptidase (murein5p5p) (periplasm), EC 3.4.16.4
   H2O + Two linked disacharide pentapeptide murein units (uncrosslinked, middle of chain) → D-Alanine + Two linked disacharide pentapeptide and tetrapeptide murein units (uncrosslinked, middle of chain)  (periplasm)
   Genes: dacA [b0632] or dacB [b3182] or dacC [b0839] or dacD [b2010]

8. Murein D,D-carboxypeptidase (murein5p4p) (periplasm), EC 3.4.16.4
   H2O + Two linked disacharide pentapeptide and tetrapeptide murein units (uncrosslinked, middle of chain) → D-Alanine + Two linked disacharide tetrapeptide murein units (uncrosslinked, middle of chain)  (periplasm)
   Genes: dacA [b0632] or dacB [b3182] or dacC [b0839] or dacD [b2010]

9. Murein L,D-carboxypeptidase (murein4p4p) (periplasm), EC 3.4.17.13
   H2O + Two linked disacharide tetrapeptide murein units (uncrosslinked, middle of chain) → D-Alanine + Two linked disacharide tetrapeptide and tripeptide murein units (uncrosslinked, middle of chain)  (periplasm)

10. Murein L,D-carboxypeptidase (murein4p3p) (periplasm), EC 3.4.17.13
   H2O + Two linked disacharide tetrapeptide and tripeptide murein units (uncrosslinked, middle of chain) → D-Alanine + Two linked disacharide tripeptide murein units (uncrosslinked, middle of chain)  (periplasm)

11. Murein L,D-carboxypeptidase (murein5p5p) (periplasm), EC 3.4.17.13
   H2O + Two linked disacharide pentapeptide murein units (uncrosslinked, middle of chain) → D-Alanyl-D-alanine + Two linked disacharide pentapeptide and tripeptide murein units (uncrosslinked, middle of chain)  (periplasm)

12. Murein D,D-carboxypeptidase (murein5p3p) (periplasm), EC 3.4.16.4
   H2O + Two linked disacharide pentapeptide and tripeptide murein units (uncrosslinked, middle of chain) → D-Alanine + Two linked disacharide tetrapeptide and tripeptide murein units (uncrosslinked, middle of chain)  (periplasm)
   Genes: dacA [b0632] or dacB [b3182] or dacC [b0839] or dacD [b2010]

13. Murein polymerizing transglycosylase 2 (three linked units)
   Undecaprenyl-diphospho-N-acetylmuramoyl-(N-acetylglucosamine)-L-ala-D-glu-meso-2,6-diaminopimeloyl-D-ala-D-ala [cytosol] + Two linked disacharide pentapeptide murein units (uncrosslinked, middle of chain) [periplasm] → H+ [cytosol] + Undecaprenyl diphosphate [cytosol] + Three linked disacharide pentapeptide murein units (uncrosslinked, middle of chain) [periplasm]
   Genes: (mrcA [b3396] and murJ [b1069]) or (mrcB [b0149] and murJ [b1069]) or (murJ [b1069] and pbpC [b2519])

14. Murein crosslinking transpeptidase 1A:(A2pm->D-ala) (periplasm)
   Three linked disacharide pentapeptide murein units (uncrosslinked, middle of chain) → 2 D-Alanine + Three disacharide linked murein units (pentapeptide crosslinked tetrapeptide (A2pm->D-ala) tetrapeptide corsslinked tetrapeptide (A2pm->D-ala)) (middle of chain)  (periplasm)
   Genes: ftsI [b0084] or mrdA [b0635] or mrcA [b3396] or mrcB [b0149]

15. Murein D,D-carboxypeptidase (murein5px4px4p) (periplasm), EC 3.4.16.4
   H2O + Three disacharide linked murein units (pentapeptide crosslinked tetrapeptide (A2pm->D-ala) tetrapeptide corsslinked tetrapeptide (A2pm->D-ala)) (middle of chain) → D-Alanine + Three disacharide linked murein units (tetrapeptide crosslinked tetrapeptide (A2pm->D-ala) & tetrapeptide corsslinked tetrapeptide (A2pm->D-ala)) (middle of chain)  (periplasm)
   Genes: dacA [b0632] or dacB [b3182] or dacC [b0839] or dacD [b2010]